One subsystem of blankName (saracardoso/Metabolic_Models), a genome-scale metabolic model of Homo sapiens: 63 reactions and 99 genes.

- NADP+ + retinol -> H+ + NADPH + retinal in the endoplasmic reticulum. MAR06632 (EC 1.1.1.300), encoded by RDH11 or DHRS9 or RDH8 or RDH10 or RDH12 or DHRS3.
- H2O + NAD+ + retinal -> 2 H+ + NADH + retinoate in the endoplasmic reticulum. MAR06647 (EC 1.2.1.36), encoded by ALDH1A2 or ALDH1A1. Closed in the default model.
- H+ + NADPH + O2 + retinoate -> 18-hydroxy-all-trans-retinoate + H2O + NADP+ in the endoplasmic reticulum. MAR06658 (EC 1.14.14.1), encoded by CYP3A43 or CYP2D6 or CYP3A5 or CYP2C18 or CYP2E1 or CYP2J2 or CYP19A1 or CYP1B1 or CYP2C9 or CYP2C8 or CYP1A1 or CYP1A2 or CYP4B1 or CYP2U1 or CYP3A4 or CYP3A7 or CYP2C19 or CYP2S1 or CYP4F11 or CYP4Z1 or CYP4F12 or CYP4X1 or CYP4F8 or CYP2B6 or CYP2F1 or CYP2A13 or CYP2A7 or CYP2A6. PMID 12091498, 10823918.
- 9-cis-retinoate <-> retinoate in the endoplasmic reticulum. MAR06660, no gene assigned. PMID 9647871.
- H+ + NADPH + O2 + retinoate -> 4-hydroxy-all-trans-retinoate + H2O + NADP+ in the endoplasmic reticulum. MAR06701 (EC 1.14.-.-), encoded by CYP26A1.
- 4-hydroxy-all-trans-retinoate + H+ + NADPH + O2 -> 4-oxo-all-trans-retinoate + 2 H2O + NADP+ in the endoplasmic reticulum. MAR06703 (EC 1.14.-.-), encoded by CYP26B1.
- retinoate + UDP-glucuronate -> retinoyl-glucuronide + UDP in the endoplasmic reticulum. MAR08713 (EC 2.4.1.17), encoded by UGT1A1 or UGT1A8 or UGT1A10.
- H+ + NADPH + O2 + retinal -> 4-OH-retinal + H2O + NADP+ in the endoplasmic reticulum. MAR06649 (EC 1.14.14.1), encoded by CYP1A2. PMID 9647871.
- retinal -> 9-cis-retinal in the endoplasmic reticulum. MAR06650, encoded by RBP2 or RBP1. PMID 9647871.
- 9-cis-retinal + H2O + NAD+ -> 9-cis-retinoate + 2 H+ + NADH in the endoplasmic reticulum. MAR06652 (EC 1.2.1.36), encoded by ALDH1A2 or ALDH1A1. PMID 11007799, 11279029, 10559215. Closed in the default model.
- 9-cis-retinoate + NADPH + O2 -> 4-oxo-9-cis-retinoate + H+ + H2O + NADP+ in the endoplasmic reticulum. MAR06665 (EC 1.14.-.-), encoded by CYP26B1. PMID 12091498, 10823918.
- 4-oxo-9-cis-retinoate + UDP-glucuronate -> 4-oxo-9-cis-retinoyl-beta-glucuronide + UDP in the endoplasmic reticulum. MAR06669 (EC 2.4.1.17), encoded by UGT2B10 or UGT2A3 or UGT2B28 or UGT3A1 or UGT2B4 or UGT1A6 or UGT3A2 or UGT2B7 or UGT2A1 or UGT2B15 or UGT2B17 or UGT2B11 or UGT1A5 or UGT1A9 or UGT1A1 or UGT1A8 or UGT1A10 or UGT1A3 or UGT1A7 or UGT1A4. PMID 8295481.
- 9-cis-retinal + H+ + NADPH + O2 -> 4-OH-9-cis-retinal + H2O + NADP+ in the endoplasmic reticulum. MAR06654 (EC 1.14.14.1), encoded by CYP1A2. PMID 9647871.
- 4-OH-9-cis-retinal + H+ + NADPH + O2 -> 4-oxo-9-cis-retinal + 2 H2O + NADP+ in the endoplasmic reticulum. MAR06656 (EC 1.14.14.1), encoded by CYP1A2.
- 13-cis-retinal <-> retinal in the endoplasmic reticulum. MAR06673, no gene assigned. PMID 9647871.
- NAD+ + retinol -> H+ + NADH + retinal in the endoplasmic reticulum. MAR06633 (EC 1.1.1.1, 1.1.1.105), encoded by HSD17B6 or RDH5 or ADHFE1 or SDR16C5 or ADH6 or ADH1A or ADH7 or ADH1B or ADH5 or ADH4 or ADH1C. Closed in the default model.
- H2O + retinyl-ester -> H+ + retinol + fatty acid pool in the cytosol. MAR06636 (EC 3.1.1.1, 3.1.1.3), encoded by PNPLA4 or LIPE or PNPLA3 or LIPG or AADAC or DAGLA or RBP4 or CES5A or DAGLB or LIPC or CEL or CES3 or CES2 or PNLIP or PNPLA2 or LIPF or PNLIPRP1 or CES1 or PNLIPRP3 or PNLIPRP2. Closed in the default model.
- NADP+ + retinol -> H+ + NADPH + retinal in the cytosol. MAR06630 (EC 1.1.1.300), encoded by RDH11 or DHRS9 or RDH8 or RDH10 or RDH12 or DHRS3.
- H2O + NAD+ + retinal -> 2 H+ + NADH + retinoate in the cytosol. MAR06646 (EC 1.2.1.36), encoded by ALDH1A2 or ALDH1A1. Closed in the default model.
- H+ + NADPH + O2 + retinoate -> 18-hydroxy-all-trans-retinoate + H2O + NADP+ in the cytosol. MAR06657 (EC 1.14.14.1), encoded by CYP3A43 or CYP2D6 or CYP3A5 or CYP2C18 or CYP2E1 or CYP2J2 or CYP19A1 or CYP1B1 or CYP2C9 or CYP2C8 or CYP1A1 or CYP1A2 or CYP4B1 or CYP2U1 or CYP3A4 or CYP3A7 or CYP2C19 or CYP2S1 or CYP4F11 or CYP4Z1 or CYP4F12 or CYP4X1 or CYP4F8 or CYP2B6 or CYP2F1 or CYP2A13 or CYP2A7 or CYP2A6. PMID 12091498, 10823918.
- H+ + NADPH + O2 + retinoate -> 4-hydroxy-all-trans-retinoate + H2O + NADP+ in the cytosol. MAR06700 (EC 1.14.-.-), encoded by CYP26A1.
- 4-hydroxy-all-trans-retinoate + H+ + NADPH + O2 -> 4-oxo-all-trans-retinoate + 2 H2O + NADP+ in the cytosol. MAR06702 (EC 1.14.-.-), encoded by CYP26B1.
- 2 H+ + NADPH + retinoate -> H2O + NADP+ + retinal in the cytosol. MAR08698, no gene assigned. Closed in the default model.
- H+ + NADPH + O2 + retinal -> 4-OH-retinal + H2O + NADP+ in the cytosol. MAR06648 (EC 1.14.14.1), encoded by CYP1A2. PMID 9647871.
- retinal -> 11-cis-retinal in the cytosol. MAR06651, encoded by RBP2 or RBP1.
- 11-cis-retinal + H+ + NADH -> 11-cis-retinol + NAD+ in the cytosol. MAR06638 (EC 1.1.1.105), encoded by HSD17B6 or RDH5 or RDH16 or RLBP1 or DHRS4 or SDR16C5 or DHRS4L2 or RBP3. Closed in the default model.
- 11-cis-retinol <-> retinol in the cytosol. MAR08711, no gene assigned.
- NAD+ + retinol -> H+ + NADH + retinal in the cytosol. MAR06631 (EC 1.1.1.1, 1.1.1.105), encoded by HSD17B6 or RDH5 or ADHFE1 or SDR16C5 or ADH6 or ADH1A or ADH7 or ADH1B or ADH5 or ADH4 or ADH1C. Closed in the default model.
- APE + H+ + H2O <-> PE-LD pool + retinal in the cytosol. MAR06690, no gene assigned.
- A2PE-H2 + H2O <-> APE + H+ + retinal in the cytosol. MAR06691, no gene assigned.
- NADPH + O2 + retinol -> 4-oxoretinol + H+ + H2O + NADP+ in the cytosol. MAR06634 (EC 1.14.-.-), encoded by CYP26A1.
- H+ + NADPH + O2 + retinol -> 4-hydroxyvitamin A1 + H2O + NADP+ in the cytosol. MAR06641 (EC 1.14.-.-), encoded by CYP26B1. PMID 9581846.
- retinol -> 9-cis-retinol in the cytosol. MAR06643, encoded by RBP2 or RBP1.
- retinol -> 13-cis-retinol in the cytosol. MAR06645, encoded by RBP2 or RBP1.
- 13-cis-retinal + H+ + NADH <-> 13-cis-retinol + NAD+ in the cytosol. MAR08710 (EC 1.1.1.315), encoded by RDH5.
- 11-cis-retinal + H+ + NADPH -> 11-cis-retinol + NADP+ in the cytosol. MAR08709 (EC 1.1.1.105), encoded by HSD17B6 or RDH5 or RDH16 or RLBP1 or DHRS4 or SDR16C5 or DHRS4L2 or RBP3. Closed in the default model.
- H+ + NADPH + O2 + retinoate -> 4-hydroxyretinoic acid + H2O + NADP+ in the cytosol. MAR08700, encoded by CYP2J2 or CYP2C9 or CYP2C8. Closed in the default model.
- H2O + retinyl-ester -> 11-cis-retinol + H+ + fatty acid pool in the cytosol. MAR06637 (EC 3.1.1.64), encoded by RPE65. Closed in the default model.
- H+ + NADPH + O2 + retinol -> 4-hydroxyvitamin A1 + H2O + NADP+ in the endoplasmic reticulum. MAR06642 (EC 1.14.-.-), encoded by CYP26B1. PMID 9581846.
- 9-cis-retinal + H+ + NADH -> 9-cis-retinol + NAD+ in the cytosol. MAR06644 (EC 1.1.1.105), encoded by HSD17B6 or RDH5 or RDH16 or RLBP1 or DHRS4 or SDR16C5 or DHRS4L2 or RBP3. Closed in the default model.
- 9-cis-retinal + H+ + NADPH + O2 -> 4-OH-9-cis-retinal + H2O + NADP+ in the cytosol. MAR06653 (EC 1.14.14.1), encoded by CYP1A2. PMID 9647871. Closed in the default model.
- 4-OH-9-cis-retinal + H+ + NADPH + O2 -> 4-oxo-9-cis-retinal + 2 H2O + NADP+ in the cytosol. MAR06655 (EC 1.14.14.1), encoded by CYP1A2.
- 9-cis-retinoate -> retinoate in the cytosol. MAR06659, no gene assigned. PMID 9647871. Closed in the default model.
- 9-cis-retinoate + NADPH + O2 -> 4-oxo-9-cis-retinoate + H+ + H2O + NADP+ in the cytosol. MAR06664 (EC 1.14.-.-), encoded by CYP26B1. PMID 12091498, 10823918.
- 4-oxo-9-cis-retinoate + UDP-glucuronate <-> 4-oxo-9-cis-retinoyl-beta-glucuronide + UDP in the cytosol. MAR06668 (EC 2.4.1.17), encoded by UGT2B10 or UGT2A3 or UGT2B28 or UGT3A1 or UGT2B4 or UGT1A6 or UGT3A2 or UGT2B7 or UGT2A1 or UGT2B15 or UGT2B17 or UGT2B11 or UGT1A5 or UGT1A9 or UGT1A1 or UGT1A8 or UGT1A10 or UGT1A3 or UGT1A7 or UGT1A4. PMID 8295481.
- 13-cis-retinal -> retinal in the cytosol. MAR06672, no gene assigned. PMID 9647871. Closed in the default model.
- 13-cis-retinal + H2O + NAD+ -> 2 H+ + NADH + retinoate in the endoplasmic reticulum. MAR06674 (EC 1.2.1.36), encoded by ALDH1A2 or ALDH1A1. PMID 10559215. Closed in the default model.
- 13-cis-retinal + H2O + NAD+ -> 13-cis-retinoate + 2 H+ + NADH in the cytosol. MAR06675 (EC 1.2.1.36), encoded by ALDH1A2 or ALDH1A1. PMID 10559215, 11007799. Closed in the default model.
- 13-cis-retinoate -> retinoate in the cytosol. MAR06661, encoded by GSTM1. PMID 9647871. Closed in the default model.
- 13-cis-retinoate + UDP-glucuronate -> 13-cis-retinoyl-glucuronide + UDP in the cytosol. MAR06679 (EC 2.4.1.17), encoded by UGT2B10 or UGT2A3 or UGT2B28 or UGT3A1 or UGT2B4 or UGT1A6 or UGT3A2 or UGT2B7 or UGT2A1 or UGT2B15 or UGT2B17 or UGT2B11 or UGT1A5 or UGT1A9 or UGT1A1 or UGT1A8 or UGT1A10 or UGT1A3 or UGT1A7 or UGT1A4. PMID 10702251.
- 13-cis-retinoate + H+ + NADPH + O2 -> 5,8-epoxy-13-cis-retinoate + H2O + NADP+ in the cytosol. MAR06687 (EC 1.14.-.-), encoded by CYP26B1. PMID 11221542.
- 13-cis-retinal + H2O + NAD+ -> 13-cis-retinoate + 2 H+ + NADH in the endoplasmic reticulum. MAR06676 (EC 1.2.1.36), encoded by ALDH1A2 or ALDH1A1. PMID 10559215, 11007799. Closed in the default model.
- 13-cis-retinoate -> retinoate in the endoplasmic reticulum. MAR06662, no gene assigned. PMID 9647871. Closed in the default model.
- 13-cis-retinoate + UDP-glucuronate -> 13-cis-retinoyl-beta-D-glucuronide + UDP in the endoplasmic reticulum. MAR06680 (EC 2.4.1.17), encoded by UGT2B10 or UGT2A3 or UGT2B28 or UGT3A1 or UGT2B4 or UGT1A6 or UGT3A2 or UGT2B7 or UGT2A1 or UGT2B15 or UGT2B17 or UGT2B11 or UGT1A5 or UGT1A9 or UGT1A1 or UGT1A8 or UGT1A10 or UGT1A3 or UGT1A7 or UGT1A4. PMID 10702251.
- 13-cis-retinoate + H+ + NADPH + O2 -> 4-oxo-13-cis-retinoate + H2O + NADP+ in the endoplasmic reticulum. MAR06682 (EC 1.14.-.-), encoded by CYP26B1. PMID 12091498, 10823918.
- 13-cis-retinoate + UDP-glucuronate -> 13-cis-retinoyl-glucuronide + UDP in the endoplasmic reticulum. MAR08717 (EC 2.4.1.17), encoded by UGT1A1 or UGT1A8 or UGT1A10. Closed in the default model.
- 13-cis-retinal + H+ + NADPH + O2 -> 4-OH-13-cis-retinal + H2O + NADP+ in the cytosol. MAR06677 (EC 1.14.-.-), encoded by CYP26A1. PMID 9647871.
- 13-cis-retinal + H+ + NADPH + O2 -> 4-OH-13-cis-retinal + H2O + NADP+ in the endoplasmic reticulum. MAR06678 (EC 1.14.-.-), encoded by CYP26A1. PMID 9647871.
- A2PE-H2 + FAD <-> A2PE + FADH2 in the cytosol. MAR06692, no gene assigned.
- A2PE + H2O <-> H+ + N-retinylidene-N-retinylethanolamine + phosphatidate-LD-PE pool in the cytosol. MAR06693, no gene assigned.
- beta-carotene + O2 -> 2 retinal in the cytosol. MAR08697 (EC 3.1.6.14), encoded by BCO1.
- 13-cis-retinal + H2O + NADP+ -> 13-cis-retinoate + 2 H+ + NADPH in the cytosol. MAR08699, no gene assigned. Closed in the default model.
- 9-cis-retinal -> retinal in the cytosol. MAR08702, no gene assigned. Closed in the default model.

Subsystem: Retinol metabolism